Metabolic pathways - Litchfieldia suaedae (part 2 of 7)
KEGG pathway csua01100
Organism: Litchfieldia suaedae (Prokaryotes > Bacteria > Bacilli > Litchfieldia)
Projected from a reference pathway through KEGG orthologs, so not all of it need apply to this organism.

Heme biosynthesis, plants and bacteria, glutamate => heme (module M00121, complete in this genome):
(2) L-Glutamyl-tRNA(Glu) <=> (S)-4-Amino-5-oxopentanoate. L-Glutamyl-tRNA(Glu) + NADPH + H+ <=> (S)-4-Amino-5-oxopentanoate + tRNA(Glu) + NADP+ (R04109, EC 1.2.1.70). Catalysed by glutamyl-tRNA reductase: IM538_18190.
(3) (S)-4-Amino-5-oxopentanoate <=> 5-Aminolevulinate. 5-Aminolevulinate <=> (S)-4-Amino-5-oxopentanoate (R02272, EC 5.4.3.8). Catalysed by glutamate-1-semialdehyde 2,1-aminomutase: IM538_02730, hemL (IM538_18165).
(4) 5-Aminolevulinate <=> Porphobilinogen. 2 5-Aminolevulinate <=> Porphobilinogen + 2 H2O (R00036, EC 4.2.1.24). Catalysed by porphobilinogen synthase: hemB (IM538_18170).
(5) Porphobilinogen <=> Hydroxymethylbilane. 4 Porphobilinogen + H2O <=> Hydroxymethylbilane + 4 Ammonia (R00084, EC 2.5.1.61). Catalysed by hydroxymethylbilane synthase: hemC (IM538_18180).
(6) Hydroxymethylbilane <=> Uroporphyrinogen III. Hydroxymethylbilane <=> Uroporphyrinogen III + H2O (R03165, EC 4.2.1.75). Catalysed by uroporphyrinogen-III synthase: IM538_18175; uroporphyrinogen III methyltransferase / synthase: cobA (IM538_02105).
(7) Uroporphyrinogen III <=> Coproporphyrinogen III. Uroporphyrinogen III <=> Coproporphyrinogen III + 4 CO2 (R03197, EC 4.1.1.37). Catalysed by uroporphyrinogen decarboxylase: hemE (IM538_04700).
(8) Coproporphyrinogen III <=> Protoporphyrinogen IX. Coproporphyrinogen III + 2 S-Adenosyl-L-methionine <=> Protoporphyrinogen IX + 2 CO2 + 2 L-Methionine + 2 5'-Deoxyadenosine (R06895, EC 1.3.98.3). Catalysed by oxygen-independent coproporphyrinogen III oxidase: IM538_04425, IM538_17530.
(9) Protoporphyrinogen IX <=> Protoporphyrin. Protoporphyrinogen IX + 3 Oxygen <=> Protoporphyrin + 3 Hydrogen peroxide (R03222, EC 1.3.3.4). Catalysed by protoporphyrinogen/coproporphyrinogen III oxidase: hemG (IM538_01840), hemY (IM538_04710).
(10) Protoporphyrin <=> Heme. Protoporphyrin + Fe2+ <=> Heme + 2 H+ (R00310, EC 4.98.1.1). Catalysed by protoporphyrin/coproporphyrin ferrochelatase: hemH (IM538_04705).

Riboflavin biosynthesis, plants and bacteria, GTP => riboflavin/FMN/FAD (module M00125, complete in this genome):
(1) GTP <=> 2,5-Diamino-6-(5-phospho-D-ribosylamino)pyrimidin-4(3H)-one. GTP + 4 H2O <=> Formate + 2,5-Diamino-6-(5-phospho-D-ribosylamino)pyrimidin-4(3H)-one + 2 Orthophosphate (R00425, EC 3.5.4.25). Catalysed by GTP cyclohydrolase II: IM538_08995; 3,4-dihydroxy 2-butanone 4-phosphate synthase / GTP cyclohydrolase II: ribB (IM538_01575), IM538_16080.
(2) 2,5-Diamino-6-(5-phospho-D-ribosylamino)pyrimidin-4(3H)-one <=> 5-Amino-6-(5'-phosphoribosylamino)uracil. 2,5-Diamino-6-(5-phospho-D-ribosylamino)pyrimidin-4(3H)-one + H2O <=> 5-Amino-6-(5'-phosphoribosylamino)uracil + Ammonia (R03459, EC 3.5.4.26). Catalysed by diaminohydroxyphosphoribosylaminopyrimidine deaminase / 5-amino-6-(5-phosphoribosylamino)uracil reductase: ribD (IM538_16090).
(3) 5-Amino-6-(5'-phosphoribosylamino)uracil <=> 5-Amino-6-(5'-phospho-D-ribitylamino)uracil. 5-Amino-6-(5'-phospho-D-ribitylamino)uracil + NADP+ <=> 5-Amino-6-(5'-phosphoribosylamino)uracil + NADPH + H+ (R03458, EC 1.1.1.193). Catalysed by diaminohydroxyphosphoribosylaminopyrimidine deaminase / 5-amino-6-(5-phosphoribosylamino)uracil reductase: ribD.
(4) 5-Amino-6-(5'-phospho-D-ribitylamino)uracil <=> 5-Amino-6-(1-D-ribitylamino)uracil. 5-Amino-6-(5'-phospho-D-ribitylamino)uracil + H2O <=> 5-Amino-6-(1-D-ribitylamino)uracil + Orthophosphate (R07280, EC 3.1.3.104). Catalysed by 5-amino-6-(5-phospho-D-ribitylamino)uracil phosphatase: IM538_05170.
(5) New starting compound: D-Ribulose 5-phosphate <=> L-3,4-Dihydroxybutan-2-one 4-phosphate. D-Ribulose 5-phosphate <=> L-3,4-Dihydroxybutan-2-one 4-phosphate + Formate (R07281, EC 4.1.99.12). Catalysed by 3,4-dihydroxy 2-butanone 4-phosphate synthase: ribB; 3,4-dihydroxy 2-butanone 4-phosphate synthase / GTP cyclohydrolase II: ribB, IM538_16080.
(6) 5-Amino-6-(1-D-ribitylamino)uracil + L-3,4-Dihydroxybutan-2-one 4-phosphate <=> 6,7-Dimethyl-8-(D-ribityl)lumazine. 5-Amino-6-(1-D-ribitylamino)uracil + L-3,4-Dihydroxybutan-2-one 4-phosphate <=> 6,7-Dimethyl-8-(D-ribityl)lumazine + 2 H2O + Orthophosphate (R04457, EC 2.5.1.78). Catalysed by 6,7-dimethyl-8-ribityllumazine synthase: IM538_16075.
(7) 6,7-Dimethyl-8-(D-ribityl)lumazine <=> Riboflavin. 2 6,7-Dimethyl-8-(D-ribityl)lumazine <=> Riboflavin + 5-Amino-6-(1-D-ribitylamino)uracil (R00066, EC 2.5.1.9). Catalysed by riboflavin synthase: ribE (IM538_16085).
(8) Riboflavin <=> FMN. ATP + Riboflavin <=> ADP + FMN (R00549, EC 2.7.1.26). Catalysed by riboflavin kinase / FMN adenylyltransferase: ribF (IM538_11065).
(9) FMN <=> FAD. ATP + FMN <=> Diphosphate + FAD (R00161, EC 2.7.7.2). Catalysed by riboflavin kinase / FMN adenylyltransferase: ribF.

Gluconeogenesis, oxaloacetate => fructose-6P (module M00003, complete in this genome):
(1) Oxaloacetate <=> Phosphoenolpyruvate. ATP + Oxaloacetate <=> ADP + Phosphoenolpyruvate + CO2 (R00341, EC 4.1.1.49). Catalysed by phosphoenolpyruvate carboxykinase (ATP): pckA (IM538_19350).
(2) Phosphoenolpyruvate <=> 2-Phospho-D-glycerate. Reaction R00658 (eno), as in step 9 of module M00001.
(3) 2-Phospho-D-glycerate <=> 3-Phospho-D-glycerate. Reaction R01518 (IM538_07260, IM538_13005, IM538_16345, IM538_19960, IM538_20785), as in step 8 of module M00001.
(4) 3-Phospho-D-glycerate <=> 3-Phospho-D-glyceroyl phosphate. Reaction R01512 (IM538_20795), as in step 7 of module M00001.
(5) 3-Phospho-D-glyceroyl phosphate <=> D-Glyceraldehyde 3-phosphate. Reaction R01061 (gap, IM538_18480), as in step 6 of module M00001. Alternatively: Reaction R01063 (IM538_18480), as in step 6 of module M00001.
(6) D-Glyceraldehyde 3-phosphate <=> Glycerone phosphate. Reaction R01015 (IM538_20790), as in step 5 of module M00001.
(7) Glycerone phosphate + D-Glyceraldehyde 3-phosphate <=> D-Fructose 1,6-bisphosphate. Reaction R01068 (IM538_22725), as in step 4 of module M00001.
(8) D-Fructose 1,6-bisphosphate <=> D-Fructose 6-phosphate. D-Fructose 1,6-bisphosphate + H2O <=> D-Fructose 6-phosphate + Orthophosphate (R00762, EC 3.1.3.11). Catalysed by fructose-1,6-bisphosphatase II: glpX (IM538_22710).

Menaquinone biosynthesis, chorismate (+ polyprenyl-PP) => menaquinol (module M00116, complete in this genome):
(1) Chorismate <=> Isochorismate (R01717, EC 5.4.4.2). Catalysed by menaquinone-specific isochorismate synthase: IM538_19600.
(2) Isochorismate <=> 2-Succinyl-5-enolpyruvyl-6-hydroxy-3-cyclohexene-1-carboxylate. Isochorismate + 2-Oxoglutarate <=> 2-Succinyl-5-enolpyruvyl-6-hydroxy-3-cyclohexene-1-carboxylate + CO2 (R08165, EC 2.2.1.9). Catalysed by 2-succinyl-5-enolpyruvyl-6-hydroxy-3-cyclohexene-1-carboxylate synthase: menD (IM538_19595).
(3) 2-Succinyl-5-enolpyruvyl-6-hydroxy-3-cyclohexene-1-carboxylate <=> (1R,6R)-6-Hydroxy-2-succinylcyclohexa-2,4-diene-1-carboxylate. 2-Succinyl-5-enolpyruvyl-6-hydroxy-3-cyclohexene-1-carboxylate <=> (1R,6R)-6-Hydroxy-2-succinylcyclohexa-2,4-diene-1-carboxylate + Pyruvate (R08166, EC 4.2.99.20). Catalysed by 2-succinyl-6-hydroxy-2,4-cyclohexadiene-1-carboxylate synthase: menH (IM538_19590).
(4) (1R,6R)-6-Hydroxy-2-succinylcyclohexa-2,4-diene-1-carboxylate <=> 2-Succinylbenzoate. 2-Succinylbenzoate + H2O <=> (1R,6R)-6-Hydroxy-2-succinylcyclohexa-2,4-diene-1-carboxylate (R04031, EC 4.2.1.113). Catalysed by o-succinylbenzoate synthase: menC (IM538_19575).
(5) 2-Succinylbenzoate <=> 2-Succinylbenzoyl-CoA. ATP + 2-Succinylbenzoate + CoA <=> AMP + Diphosphate + 2-Succinylbenzoyl-CoA (R04030, EC 6.2.1.26). Catalysed by o-succinylbenzoate---CoA ligase: IM538_19580.
(6) 2-Succinylbenzoyl-CoA <=> 1,4-Dihydroxy-2-naphthoyl-CoA. 2-Succinylbenzoyl-CoA <=> 1,4-Dihydroxy-2-naphthoyl-CoA + H2O (R07263, EC 4.1.3.36). Catalysed by naphthoate synthase: menB (IM538_19585).
(7) 1,4-Dihydroxy-2-naphthoyl-CoA <=> 1,4-Dihydroxy-2-naphthoate. 1,4-Dihydroxy-2-naphthoyl-CoA + H2O <=> 1,4-Dihydroxy-2-naphthoate + CoA (R07262, EC 3.1.2.28). Catalysed by 1,4-dihydroxy-2-naphthoyl-CoA hydrolase: IM538_20040.
(8) 1,4-Dihydroxy-2-naphthoate + all-trans-Polyprenyl diphosphate <=> Demethylmenaquinol. all-trans-Polyprenyl diphosphate + 1,4-Dihydroxy-2-naphthoate <=> Demethylmenaquinol + Diphosphate + CO2 (R10757, EC 2.5.1.74). Catalysed by 1,4-dihydroxy-2-naphthoate polyprenyltransferase: IM538_19605.
(9) Demethylmenaquinol <=> Menaquinol. Demethylmenaquinol + S-Adenosyl-L-methionine <=> Menaquinol + S-Adenosyl-L-homocysteine (R09736, EC 2.1.1.163). Catalysed by demethylmenaquinone methyltransferase / 2-methoxy-6-polyprenyl-1,4-benzoquinol methylase: IM538_15775.

C5 isoprenoid biosynthesis, non-mevalonate pathway (module M00096, complete in this genome):
(1) D-Glyceraldehyde 3-phosphate + Pyruvate <=> 1-Deoxy-D-xylulose 5-phosphate. Pyruvate + D-Glyceraldehyde 3-phosphate <=> 1-Deoxy-D-xylulose 5-phosphate + CO2 (R05636, EC 2.2.1.7). Catalysed by 1-deoxy-D-xylulose-5-phosphate synthase: IM538_16530.
(2) 1-Deoxy-D-xylulose 5-phosphate <=> 2-C-Methyl-D-erythritol 4-phosphate. 2-C-Methyl-D-erythritol 4-phosphate + NADP+ <=> 1-Deoxy-D-xylulose 5-phosphate + NADPH + H+ (R05688, EC 1.1.1.267). Catalysed by 1-deoxy-D-xylulose-5-phosphate reductoisomerase: IM538_11005.
(3) 2-C-Methyl-D-erythritol 4-phosphate <=> 4-(Cytidine 5'-diphospho)-2-C-methyl-D-erythritol. 2-C-Methyl-D-erythritol 4-phosphate + CTP <=> 4-(Cytidine 5'-diphospho)-2-C-methyl-D-erythritol + Diphosphate (R05633, EC 2.7.7.60). Catalysed by 2-C-methyl-D-erythritol 4-phosphate cytidylyltransferase: IM538_00605.
(4) 4-(Cytidine 5'-diphospho)-2-C-methyl-D-erythritol <=> 2-Phospho-4-(cytidine 5'-diphospho)-2-C-methyl-D-erythritol. 4-(Cytidine 5'-diphospho)-2-C-methyl-D-erythritol + ATP <=> 2-Phospho-4-(cytidine 5'-diphospho)-2-C-methyl-D-erythritol + ADP (R05634, EC 2.7.1.148). Catalysed by 4-diphosphocytidyl-2-C-methyl-D-erythritol kinase: IM538_00295.
(5) 2-Phospho-4-(cytidine 5'-diphospho)-2-C-methyl-D-erythritol <=> 2-C-Methyl-D-erythritol 2,4-cyclodiphosphate. 2-Phospho-4-(cytidine 5'-diphospho)-2-C-methyl-D-erythritol <=> 2-C-Methyl-D-erythritol 2,4-cyclodiphosphate + CMP (R05637, EC 4.6.1.12). Catalysed by 2-C-methyl-D-erythritol 2,4-cyclodiphosphate synthase: IM538_00610.
(6) 2-C-Methyl-D-erythritol 2,4-cyclodiphosphate <=> 1-Hydroxy-2-methyl-2-butenyl 4-diphosphate. 2-C-Methyl-D-erythritol 2,4-cyclodiphosphate + 2 Reduced ferredoxin <=> 1-Hydroxy-2-methyl-2-butenyl 4-diphosphate + H2O + 2 Oxidized ferredoxin (R08689, EC 1.17.7.1). Catalysed by (E)-4-hydroxy-3-methylbut-2-enyl-diphosphate synthase: ispG (IM538_17285). Alternatively: 1-Hydroxy-2-methyl-2-butenyl 4-diphosphate + H2O + Oxidized flavodoxin <=> 2-C-Methyl-D-erythritol 2,4-cyclodiphosphate + Reduced flavodoxin (R10859, EC 1.17.7.3). Catalysed by (E)-4-hydroxy-3-methylbut-2-enyl-diphosphate synthase: ispG.
(7) 1-Hydroxy-2-methyl-2-butenyl 4-diphosphate <=> Isopentenyl diphosphate. 1-Hydroxy-2-methyl-2-butenyl 4-diphosphate + 2 Reduced ferredoxin + 2 H+ <=> Isopentenyl diphosphate + 2 Oxidized ferredoxin + H2O (R05884, EC 1.17.7.4). Catalysed by 4-hydroxy-3-methylbut-2-en-1-yl diphosphate reductase: IM538_17345.
(8) Isopentenyl diphosphate <=> Dimethylallyl diphosphate (R01123, EC 5.3.3.2). Catalysed by isopentenyl-diphosphate Delta-isomerase: IM538_13655, IM538_15845.

Heme biosynthesis, bacteria, glutamyl-tRNA => coproporphyrin III => heme (module M00926, complete in this genome):
(1) L-Glutamyl-tRNA(Glu) <=> (S)-4-Amino-5-oxopentanoate. Reaction R04109 (IM538_18190), as in step 2 of module M00121.
(2) (S)-4-Amino-5-oxopentanoate <=> 5-Aminolevulinate. Reaction R02272 (IM538_02730, hemL), as in step 3 of module M00121.
(3) 5-Aminolevulinate <=> Porphobilinogen. Reaction R00036 (hemB), as in step 4 of module M00121.
(4) Porphobilinogen <=> Hydroxymethylbilane. Reaction R00084 (hemC), as in step 5 of module M00121.
(5) Hydroxymethylbilane <=> Uroporphyrinogen III. Reaction R03165 (IM538_18175, cobA), as in step 6 of module M00121.
(6) Uroporphyrinogen III <=> Coproporphyrinogen III. Reaction R03197 (hemE), as in step 7 of module M00121.
(7) Coproporphyrinogen III <=> Coproporphyrin III. Coproporphyrinogen III + 3 Oxygen <=> Coproporphyrin III + 3 Hydrogen peroxide (R04178, EC 1.3.3.15). Catalysed by protoporphyrinogen/coproporphyrinogen III oxidase: hemG, hemY.
(8) Coproporphyrin III <=> Fe-coproporphyrin III. Fe-coproporphyrin III + 2 H+ <=> Coproporphyrin III + Fe2+ (R11329, EC 4.99.1.9). Catalysed by protoporphyrin/coproporphyrin ferrochelatase: hemH.
(9) Fe-coproporphyrin III <=> Heme. Fe-coproporphyrin III + 2 Hydrogen peroxide <=> Heme + 2 CO2 + 4 H2O (R11522, EC 1.3.98.5). Catalysed by hydrogen peroxide-dependent heme synthase: IM538_22885.

Deoxyribonucleotide biosynthesis, ADP/GDP/CDP/UDP => dATP/dGTP/dCTP/dUTP (module M00053, complete in this genome):
(1) ADP <=> dADP. dADP + Thioredoxin disulfide + H2O <=> Thioredoxin + ADP (R02017, EC 1.17.4.1). Catalysed by ribonucleoside-diphosphate reductase alpha chain: IM538_06975, IM538_16665; ribonucleoside-diphosphate reductase beta chain: IM538_06980.
(2) dADP <=> dATP. ATP + dADP <=> ADP + dATP (R01137, EC 2.7.4.6). Catalysed by nucleoside-diphosphate kinase: ndk (IM538_15765).
(3) New starting compound: GDP <=> dGDP. dGDP + Thioredoxin disulfide + H2O <=> GDP + Thioredoxin (R02019, EC 1.17.4.1). Catalysed by ribonucleoside-diphosphate reductase alpha chain: IM538_06975, IM538_16665; ribonucleoside-diphosphate reductase beta chain: IM538_06980.
(4) dGDP <=> dGTP. ATP + dGDP <=> ADP + dGTP (R01857, EC 2.7.4.6). Catalysed by nucleoside-diphosphate kinase: ndk.
(5) New starting compound: CDP <=> dCDP. dCDP + Thioredoxin disulfide + H2O <=> Thioredoxin + CDP (R02024, EC 1.17.4.1). Catalysed by ribonucleoside-diphosphate reductase alpha chain: IM538_06975, IM538_16665; ribonucleoside-diphosphate reductase beta chain: IM538_06980.
(6) dCDP <=> dCTP. ATP + dCDP <=> ADP + dCTP (R02326, EC 2.7.4.6). Catalysed by nucleoside-diphosphate kinase: ndk.
(7) New starting compound: UDP <=> dUDP. dUDP + Thioredoxin disulfide + H2O <=> Thioredoxin + UDP (R02018, EC 1.17.4.1). Catalysed by ribonucleoside-diphosphate reductase alpha chain: IM538_06975, IM538_16665; ribonucleoside-diphosphate reductase beta chain: IM538_06980.
(8) dUDP <=> dUTP. ATP + dUDP <=> ADP + dUTP (R02331, EC 2.7.4.6). Catalysed by nucleoside-diphosphate kinase: ndk.

PreQ1 biosynthesis, GTP => 7-Aminomethyl-7-deazaguanine (module M00988, complete in this genome):
(1) GTP <=> Formamidopyrimidine nucleoside triphosphate. GTP + H2O <=> Formamidopyrimidine nucleoside triphosphate (R00428, EC 3.5.4.16). Catalysed by GTP cyclohydrolase IA: folE (IM538_15790).
(2) Formamidopyrimidine nucleoside triphosphate <=> 2,5-Diaminopyrimidine nucleoside triphosphate. Formamidopyrimidine nucleoside triphosphate + H2O <=> 2,5-Diaminopyrimidine nucleoside triphosphate + Formate (R05046, EC 3.5.4.16). Catalysed by GTP cyclohydrolase IA: folE.
(3) 2,5-Diaminopyrimidine nucleoside triphosphate <=> 2,5-Diamino-6-(5'-triphosphoryl-3',4'-trihydroxy-2'-oxopentyl)-amino-4-oxopyrimidine (R05048, EC 3.5.4.16). Catalysed by GTP cyclohydrolase IA: folE.
(4) 2,5-Diamino-6-(5'-triphosphoryl-3',4'-trihydroxy-2'-oxopentyl)-amino-4-oxopyrimidine <=> 7,8-Dihydroneopterin 3'-triphosphate. 7,8-Dihydroneopterin 3'-triphosphate + H2O <=> 2,5-Diamino-6-(5'-triphosphoryl-3',4'-trihydroxy-2'-oxopentyl)-amino-4-oxopyrimidine (R04639, EC 3.5.4.16). Catalysed by GTP cyclohydrolase IA: folE.
(5) 7,8-Dihydroneopterin 3'-triphosphate <=> 6-Carboxy-5,6,7,8-tetrahydropterin. 7,8-Dihydroneopterin 3'-triphosphate + H2O <=> 6-Carboxy-5,6,7,8-tetrahydropterin + Acetaldehyde + Triphosphate (R09959, EC 4.1.2.50). Catalysed by 6-pyruvoyltetrahydropterin/6-carboxytetrahydropterin synthase: queD (IM538_07565).
(6) 6-Carboxy-5,6,7,8-tetrahydropterin <=> 7-Carboxy-7-carbaguanine. 6-Carboxy-5,6,7,8-tetrahydropterin <=> 7-Carboxy-7-carbaguanine + Ammonia (R10002, EC 4.3.99.3). Catalysed by 7-carboxy-7-deazaguanine synthase: queE (IM538_07570).
(7) 7-Carboxy-7-carbaguanine <=> 7-Cyano-7-carbaguanine. 2 ATP + Ammonia + 7-Carboxy-7-carbaguanine <=> 2 AMP + 2 Diphosphate + 7-Cyano-7-carbaguanine (R09978, EC 6.3.4.20). Catalysed by 7-cyano-7-deazaguanine synthase: queC (IM538_07560).
(8) 7-Cyano-7-carbaguanine <=> 7-Aminomethyl-7-carbaguanine. 7-Aminomethyl-7-carbaguanine + 2 NADP+ <=> 7-Cyano-7-carbaguanine + 2 NADPH + 2 H+ (R07605, EC 1.7.1.13). Catalysed by 7-cyano-7-deazaguanine reductase: queF (IM538_06435).

Shikimate pathway, phosphoenolpyruvate + erythrose-4P => chorismate (module M00022, complete in this genome):
(1) Phosphoenolpyruvate + D-Erythrose 4-phosphate <=> 2-Dehydro-3-deoxy-D-arabino-heptonate 7-phosphate. Phosphoenolpyruvate + D-Erythrose 4-phosphate + H2O <=> 2-Dehydro-3-deoxy-D-arabino-heptonate 7-phosphate + Orthophosphate (R01826, EC 2.5.1.54). Catalysed by 3-deoxy-7-phosphoheptulonate synthase / chorismate mutase: IM538_18945.
(2) 2-Dehydro-3-deoxy-D-arabino-heptonate 7-phosphate <=> 3-Dehydroquinate. 2-Dehydro-3-deoxy-D-arabino-heptonate 7-phosphate <=> 3-Dehydroquinate + Orthophosphate (R03083, EC 4.2.3.4). Catalysed by 3-dehydroquinate synthase: IM538_15750.
(3) 3-Dehydroquinate <=> 3-Dehydroshikimate. 3-Dehydroquinate <=> 3-Dehydroshikimate + H2O (R03084, EC 4.2.1.10). Catalysed by 3-dehydroquinate dehydratase II: aroQ (IM538_16635).
(4) 3-Dehydroshikimate <=> Shikimate. Shikimate + NADP+ <=> 3-Dehydroshikimate + NADPH + H+ (R02413, EC 1.1.1.25). Catalysed by shikimate dehydrogenase: IM538_17620.
(5) Shikimate <=> Shikimate 3-phosphate. ATP + Shikimate <=> ADP + Shikimate 3-phosphate (R02412, EC 2.7.1.71). Catalysed by shikimate kinase: IM538_17050.
(6) Shikimate 3-phosphate <=> 5-O-(1-Carboxyvinyl)-3-phosphoshikimate. Phosphoenolpyruvate + Shikimate 3-phosphate <=> Orthophosphate + 5-O-(1-Carboxyvinyl)-3-phosphoshikimate (R03460, EC 2.5.1.19). Catalysed by 3-phosphoshikimate 1-carboxyvinyltransferase: aroA (IM538_15705).
(7) 5-O-(1-Carboxyvinyl)-3-phosphoshikimate <=> Chorismate. 5-O-(1-Carboxyvinyl)-3-phosphoshikimate <=> Chorismate + Orthophosphate (R01714, EC 4.2.3.5). Catalysed by chorismate synthase: aroC (IM538_15755).

Citrate cycle, first carbon oxidation, oxaloacetate => 2-oxoglutarate (module M00010, complete in this genome):
(1) Oxaloacetate + Acetyl-CoA <=> Citrate. Citrate + CoA <=> Acetyl-CoA + H2O + Oxaloacetate (R00351, EC 2.3.3.1, 2.3.3.5). Catalysed by citrate synthase: IM538_03685, citZ (IM538_18675).
(2) Citrate <=> Isocitrate. Citrate <=> cis-Aconitate + H2O (R01325, EC 4.2.1.3). Catalysed by aconitate hydratase: acnA (IM538_11440). Then: Isocitrate <=> cis-Aconitate + H2O (R01900, EC 4.2.1.3). Catalysed by aconitate hydratase: acnA. Alternatively: Citrate <=> Isocitrate (R01324, EC 4.2.1.3). Catalysed by aconitate hydratase: acnA.
(3) Isocitrate <=> 2-Oxoglutarate. Isocitrate + NADP+ <=> Oxalosuccinate + NADPH + H+ (R01899, EC 1.1.1.42). Catalysed by isocitrate dehydrogenase: IM538_01400, IM538_14610, icd (IM538_18670). Then: Oxalosuccinate <=> 2-Oxoglutarate + CO2 (R00268, EC 1.1.1.42). Catalysed by isocitrate dehydrogenase: IM538_01400, IM538_14610, icd. Alternatively: Isocitrate + NADP+ <=> 2-Oxoglutarate + CO2 + NADPH + H+ (R00267, EC 1.1.1.42). Catalysed by isocitrate dehydrogenase: IM538_01400, IM538_14610, icd.

Citrate cycle, second carbon oxidation, 2-oxoglutarate => oxaloacetate (module M00011, complete in this genome):
(1) 2-Oxoglutarate + Enzyme N6-(lipoyl)lysine => [Dihydrolipoyllysine-residue succinyltransferase] S-succinyldihydrolipoyllysine. 2-Oxoglutarate + Thiamin diphosphate <=> 3-Carboxy-1-hydroxypropyl-ThPP + CO2 (R00621, EC 1.2.4.2). Catalysed by 2-oxoglutarate dehydrogenase E1 component: IM538_07040. Then: 3-Carboxy-1-hydroxypropyl-ThPP + Enzyme N6-(lipoyl)lysine <=> [Dihydrolipoyllysine-residue succinyltransferase] S-succinyldihydrolipoyllysine + Thiamin diphosphate (R03316, EC 1.2.4.2). Catalysed by 2-oxoglutarate dehydrogenase E1 component: IM538_07040. Alternatively: 2-Oxoglutarate + Enzyme N6-(lipoyl)lysine <=> [Dihydrolipoyllysine-residue succinyltransferase] S-succinyldihydrolipoyllysine + CO2 (R01700, EC 1.2.4.2). Catalysed by 2-oxoglutarate dehydrogenase E1 component: IM538_07040.
(2) [Dihydrolipoyllysine-residue succinyltransferase] S-succinyldihydrolipoyllysine => Succinyl-CoA + Enzyme N6-(dihydrolipoyl)lysine. Succinyl-CoA + Enzyme N6-(dihydrolipoyl)lysine <=> CoA + [Dihydrolipoyllysine-residue succinyltransferase] S-succinyldihydrolipoyllysine (R02570, EC 2.3.1.61). Catalysed by 2-oxoglutarate dehydrogenase E2 component (dihydrolipoamide succinyltransferase): odhB (IM538_07045).
(3) Enzyme N6-(dihydrolipoyl)lysine <=> Enzyme N6-(lipoyl)lysine. Enzyme N6-(dihydrolipoyl)lysine + NAD+ <=> Enzyme N6-(lipoyl)lysine + NADH + H+ (R07618, EC 1.8.1.4). Catalysed by dihydrolipoyl dehydrogenase: lpdA (IM538_10005), lpdA (IM538_12490), lpdA (IM538_16465).
- Alternative to steps 1-2: 2-Oxoglutarate <=> Succinyl-CoA. 2 Reduced ferredoxin + Succinyl-CoA + CO2 + 2 H+ <=> 2 Oxidized ferredoxin + 2-Oxoglutarate + CoA (R01197, EC 1.2.7.11, 1.2.7.3). Catalysed by 2-oxoglutarate/2-oxoacid ferredoxin oxidoreductase subunit alpha: IM538_11225; 2-oxoglutarate/2-oxoacid ferredoxin oxidoreductase subunit beta: IM538_11230.
(4) Succinyl-CoA <=> Succinate. ATP + Succinate + CoA <=> ADP + Orthophosphate + Succinyl-CoA (R00405, EC 6.2.1.5). Catalysed by succinyl-CoA synthetase alpha subunit: sucD (IM538_10765); succinyl-CoA synthetase beta subunit: sucC (IM538_10760).
(5) Succinate <=> Fumarate. Quinone + Succinate <=> Hydroquinone + Fumarate (R02164, EC 1.3.5.1). Catalysed by succinate dehydrogenase flavoprotein subunit: sdhA (IM538_18295); succinate dehydrogenase iron-sulfur subunit: sdhB (IM538_18290).
(6) Fumarate <=> (S)-Malate. (S)-Malate <=> Fumarate + H2O (R01082, EC 4.2.1.2). Catalysed by fumarate hydratase, class I: IM538_02315; fumarate hydratase, class II: fumC (IM538_04355), IM538_11610.
(7) (S)-Malate <=> Oxaloacetate. (S)-Malate + NAD+ <=> Oxaloacetate + NADH + H+ (R00342, EC 1.1.1.37). Catalysed by malate dehydrogenase: mdh (IM538_18665). Alternatively: (S)-Malate + Quinone <=> Oxaloacetate + Hydroquinone (R00361, EC 1.1.5.4). Catalysed by malate dehydrogenase (quinone): IM538_13390.

UDP-MurNAc biosynthesis, Fru-6P => UDP-MurNAc (module M00995, complete in this genome):
(1) D-Fructose 6-phosphate <=> D-Glucosamine 6-phosphate. L-Glutamine + D-Fructose 6-phosphate <=> L-Glutamate + D-Glucosamine 6-phosphate (R00768, EC 2.6.1.16). Catalysed by glutamine---fructose-6-phosphate transaminase (isomerizing): glmS (IM538_01065).
(2) D-Glucosamine 6-phosphate <=> alpha-D-Glucosamine 1-phosphate. alpha-D-Glucosamine 1-phosphate <=> D-Glucosamine 6-phosphate (R02060, EC 5.4.2.10). Catalysed by phosphoglucosamine mutase: IM538_01060.
(3) alpha-D-Glucosamine 1-phosphate <=> N-Acetyl-alpha-D-glucosamine 1-phosphate. Acetyl-CoA + alpha-D-Glucosamine 1-phosphate <=> CoA + N-Acetyl-alpha-D-glucosamine 1-phosphate (R05332, EC 2.3.1.157). Catalysed by bifunctional UDP-N-acetylglucosamine pyrophosphorylase / glucosamine-1-phosphate N-acetyltransferase: glmU (IM538_00315).
(4) N-Acetyl-alpha-D-glucosamine 1-phosphate <=> UDP-N-acetyl-alpha-D-glucosamine. UTP + N-Acetyl-alpha-D-glucosamine 1-phosphate <=> Diphosphate + UDP-N-acetyl-alpha-D-glucosamine (R00416, EC 2.7.7.23). Catalysed by bifunctional UDP-N-acetylglucosamine pyrophosphorylase / glucosamine-1-phosphate N-acetyltransferase: glmU.
(5) UDP-N-acetyl-alpha-D-glucosamine <=> UDP-N-acetyl-3-(1-carboxyvinyl)-D-glucosamine. Phosphoenolpyruvate + UDP-N-acetyl-alpha-D-glucosamine <=> UDP-N-acetyl-3-(1-carboxyvinyl)-D-glucosamine + Orthophosphate (R00660, EC 2.5.1.7). Catalysed by UDP-N-acetylglucosamine 1-carboxyvinyltransferase: murA (IM538_22465), IM538_22715.
(6) UDP-N-acetyl-3-(1-carboxyvinyl)-D-glucosamine <=> UDP-N-acetylmuramate. UDP-N-acetylmuramate + NAD+ <=> UDP-N-acetyl-3-(1-carboxyvinyl)-D-glucosamine + NADH + H+ (R03191, EC 1.3.1.98). Catalysed by UDP-N-acetylmuramate dehydrogenase: murB (IM538_10385). Alternatively: UDP-N-acetylmuramate + NADP+ <=> UDP-N-acetyl-3-(1-carboxyvinyl)-D-glucosamine + NADPH + H+ (R03192, EC 1.3.1.98). Catalysed by UDP-N-acetylmuramate dehydrogenase: murB.

Pyrimidine degradation, uracil => beta-alanine, thymine => 3-aminoisobutanoate (module M00046, complete in this genome):
(1) Uracil <=> 5,6-Dihydrouracil. 5,6-Dihydrouracil + NAD+ <=> Uracil + NADH + H+ (R00977, EC 1.3.1.1). Catalysed by dihydropyrimidine dehydrogenase (NAD+) subunit PreT: IM538_12255; dihydropyrimidine dehydrogenase (NAD+) subunit PreA: preA (IM538_12250).
(2) 5,6-Dihydrouracil <=> 3-Ureidopropionate. 5,6-Dihydrouracil + H2O <=> 3-Ureidopropionate (R02269, EC 3.5.2.2). Catalysed by dihydropyrimidinase: hydA (IM538_12245).
(3) 3-Ureidopropionate <=> beta-Alanine. 3-Ureidopropionate + H2O <=> beta-Alanine + CO2 + Ammonia (R00905, EC 3.5.1.6). Catalysed by beta-ureidopropionase: IM538_12260.
(4) New starting compound: Thymine <=> (R)-5,6-Dihydrothymine. (R)-5,6-Dihydrothymine + NAD+ <=> Thymine + NADH + H+ (R11026, EC 1.3.1.1). Catalysed by dihydropyrimidine dehydrogenase (NAD+) subunit PreT: IM538_12255; dihydropyrimidine dehydrogenase (NAD+) subunit PreA: preA.
(5) (R)-5,6-Dihydrothymine <=> (R)-3-Ureidoisobutyrate. (R)-5,6-Dihydrothymine + H2O <=> (R)-3-Ureidoisobutyrate (R03055, EC 3.5.2.2). Catalysed by dihydropyrimidinase: hydA.
(6) (R)-3-Ureidoisobutyrate <=> (R)-3-Amino-2-methylpropanoate. (R)-3-Ureidoisobutyrate + H2O <=> (R)-3-Amino-2-methylpropanoate + CO2 + Ammonia (R04666, EC 3.5.1.6). Catalysed by beta-ureidopropionase: IM538_12260.

Glyoxylate cycle (module M00012, complete in this genome):
(1) Acetyl-CoA + Oxaloacetate <=> Citrate. Reaction R00351 (IM538_03685, citZ), as in step 1 of module M00010.
(2) Citrate <=> cis-Aconitate. Reaction R01325 (acnA), as in step 2 of module M00010.
(3) cis-Aconitate <=> Isocitrate. Reaction R01900 (acnA), as in step 2 of module M00010.
(4) Isocitrate <=> Glyoxylate. Isocitrate <=> Succinate + Glyoxylate (R00479, EC 4.1.3.1). Catalysed by isocitrate/methylisocitrate lyase: aceA (IM538_04775).
(5) Acetyl-CoA + Glyoxylate <=> (S)-Malate. (S)-Malate + CoA <=> Acetyl-CoA + H2O + Glyoxylate (R00472, EC 2.3.3.9). Catalysed by malate synthase: aceB (IM538_04770).
(6) (S)-Malate <=> Oxaloacetate. Reaction R00342 (mdh), as in step 7 of module M00011.

Threonine biosynthesis, aspartate => homoserine => threonine (module M00018, complete in this genome):
(1) L-Aspartate <=> 4-Phospho-L-aspartate. Reaction R00480 (dapG, IM538_18310), as in step 1 of module M00525.
(2) 4-Phospho-L-aspartate <=> L-Aspartate 4-semialdehyde. Reaction R02291 (asd), as in step 2 of module M00525.
(3) L-Aspartate 4-semialdehyde <=> L-Homoserine. L-Homoserine + NAD+ <=> L-Aspartate 4-semialdehyde + NADH + H+ (R01773, EC 1.1.1.3). Catalysed by homoserine dehydrogenase: IM538_20225. Alternatively: L-Homoserine + NADP+ <=> L-Aspartate 4-semialdehyde + NADPH + H+ (R01775, EC 1.1.1.3). Catalysed by homoserine dehydrogenase: IM538_20225.
(4) L-Homoserine <=> O-Phospho-L-homoserine. ATP + L-Homoserine <=> ADP + O-Phospho-L-homoserine (R01771, EC 2.7.1.39). Catalysed by homoserine kinase: IM538_20215.
(5) O-Phospho-L-homoserine <=> L-Threonine. O-Phospho-L-homoserine + H2O <=> L-Threonine + Orthophosphate (R01466, EC 4.2.3.1). Catalysed by threonine synthase: IM538_20220.

Lycopene biosynthesis, geranylgeranyl-PP => lycopene (module M00097, complete in this genome):
(1) Geranylgeranyl diphosphate <=> Prephytoene diphosphate. 2 Geranylgeranyl diphosphate <=> Diphosphate + Prephytoene diphosphate (R02065, EC 2.5.1.32). Catalysed by 15-cis-phytoene synthase: IM538_13660.
(2) Prephytoene diphosphate <=> 15-cis-Phytoene. Prephytoene diphosphate <=> Diphosphate + 15-cis-Phytoene (R04218, EC 2.5.1.32). Catalysed by 15-cis-phytoene synthase: IM538_13660.
(3) 15-cis-Phytoene <=> 15,9'-dicis-Phytofluene. Reaction R09653. No gene is listed for this step.
(4) 15,9'-dicis-Phytofluene <=> 9,15,9'-tricis-zeta-Carotene. Reaction R09654. No gene is listed for this step.
(5) 9,15,9'-tricis-zeta-Carotene <=> 9,9'-dicis-zeta-Carotene. Reaction R09655. No gene is listed for this step.
(6) 9,9'-dicis-zeta-Carotene <=> 7,9,9'-tricis-Neurosporene. Reaction R09656. No gene is listed for this step.
(7) 7,9,9'-tricis-Neurosporene <=> 7,9,7',9'-tetracis-Lycopene. Reaction R09658. No gene is listed for this step.
(8) 7,9,7',9'-tetracis-Lycopene <=> Lycopene. Reaction R07512. No gene is listed for this step.
(9) From the product of step 2: 15-cis-Phytoene <=> all-trans-Phytofluene. 15-cis-Phytoene + Acceptor <=> all-trans-Phytofluene + Reduced acceptor (R09692, EC 1.3.99.28, 1.3.99.29, 1.3.99.31). Catalysed by phytoene desaturase: crtI (IM538_13630), crtI (IM538_13665), crtI (IM538_13670).
(10) all-trans-Phytofluene <=> all-trans-zeta-Carotene. all-trans-Phytofluene + Acceptor <=> all-trans-zeta-Carotene + Reduced acceptor (R04787, EC 1.3.99.28, 1.3.99.29, 1.3.99.31). Catalysed by phytoene desaturase: crtI.
(11) all-trans-zeta-Carotene <=> all-trans-Neurosporene. all-trans-zeta-Carotene + Reduced acceptor + Oxygen <=> all-trans-Neurosporene + 2 H2O + Acceptor (R04798, EC 1.3.99.26, 1.3.99.28, 1.3.99.31). Catalysed by phytoene desaturase: crtI.
(12) all-trans-Neurosporene <=> Lycopene. all-trans-Neurosporene + Reduced acceptor + Oxygen <=> Lycopene + Acceptor + 2 H2O (R04800, EC 1.3.99.26, 1.3.99.31). Catalysed by phytoene desaturase: crtI.

Guanine ribonucleotide biosynthesis, IMP => GDP,GTP (module M00050, complete in this genome):
(1) IMP <=> Xanthosine 5'-phosphate. IMP + NAD+ + H2O <=> Xanthosine 5'-phosphate + NADH + H+ (R01130, EC 1.1.1.205). Catalysed by IMP dehydrogenase: guaB (IM538_00080).
(2) Xanthosine 5'-phosphate <=> GMP. ATP + Xanthosine 5'-phosphate + Ammonia <=> AMP + Diphosphate + GMP (R01230, EC 6.3.5.2). Catalysed by GMP synthase (glutamine-hydrolysing): guaA (IM538_01420). Alternatively: ATP + Xanthosine 5'-phosphate + L-Glutamine + H2O <=> AMP + Diphosphate + GMP + L-Glutamate (R01231, EC 6.3.5.2). Catalysed by GMP synthase (glutamine-hydrolysing): guaA.
(3) GMP <=> GDP. ATP + GMP <=> ADP + GDP (R00332, EC 2.7.4.8). Catalysed by guanylate kinase: gmk (IM538_10560), IM538_11740.
(4) GDP <=> GTP. ATP + GDP <=> ADP + GTP (R00330, EC 2.7.4.6). Catalysed by nucleoside-diphosphate kinase: ndk.

Pyrimidine ribonucleotide biosynthesis, UMP => UDP/UTP,CDP/CTP (module M00052, complete in this genome):
(1) UMP <=> UDP. ATP + UMP <=> ADP + UDP (R00158, EC 2.7.4.22). Catalysed by uridylate kinase: IM538_10985.
(2) UDP <=> UTP. ATP + UDP <=> ADP + UTP (R00156, EC 2.7.4.6). Catalysed by nucleoside-diphosphate kinase: ndk.
(3) UTP <=> CTP. ATP + UTP + Ammonia <=> ADP + Orthophosphate + CTP (R00571, EC 6.3.4.2). Catalysed by CTP synthase: IM538_22740. Alternatively: ATP + UTP + L-Glutamine + H2O <=> ADP + Orthophosphate + CTP + L-Glutamate (R00573, EC 6.3.4.2). Catalysed by CTP synthase: IM538_22740.
(4) CTP <=> CDP. ATP + CDP <=> ADP + CTP (R00570, EC 2.7.4.6). Catalysed by nucleoside-diphosphate kinase: ndk.

NAD biosynthesis, aspartate => quinolinate => NAD (module M00115, complete in this genome):
(1) L-Aspartate <=> Iminoaspartate. L-Aspartate + Oxygen <=> Iminoaspartate + Hydrogen peroxide (R00481, EC 1.4.3.16). Catalysed by L-aspartate oxidase: nadB (IM538_17970).
(2) Iminoaspartate <=> Quinolinate. Quinolinate + 2 H2O + Orthophosphate <=> Iminoaspartate + Glycerone phosphate (R04292, EC 2.5.1.72). Catalysed by quinolinate synthase: nadA (IM538_17960).
